Alanine and Aspartate Metabolism in Saccharomyces cerevisiae S288C
Subsystem of Results_151006_Aerobic_0.25_iMM904_NADcorrected_1127_FTHFLm_g_m_n_c (tlawrence3/Tasmanian-Devil), a genome-scale metabolic model of Saccharomyces cerevisiae S288C. It holds 8 reactions and 9 genes.
The model file names no subsystems; reactions are grouped by the subsystem or pathway that their identifiers have in BiGG, VMH, KEGG or MetaCyc, so a group may be only a fragment of its pathway.

- 2_Oxoglutarate + L_Alanine ⇌ L_Glutamate + Pyruvate in the cytosol. L-alanine transaminase (EC 2.6.1.2), encoded by ALT2.
- 2_Oxoglutarate + L_Aspartate ⇌ L_Glutamate + Oxaloacetate in the cytosol. Aspartate transaminase (EC 2.6.1.1), encoded by AAT2.
- 4 Phospho L aspartate → L Aspartate 4 semialdehyde in the cytosol. R_ASADi, encoded by HOM2.
- 2_Oxoglutarate + L_Aspartate ⇌ L_Glutamate + Oxaloacetate in the mitochondrion. Aspartate transaminase (EC 2.6.1.1), encoded by AAT1.
- 2_Oxoglutarate + L_Aspartate ⇌ L_Glutamate + Oxaloacetate in the peroxisome. Aspartate transaminase  peroxisomal (EC 2.6.1.1), encoded by AAT2.
- L_Aspartate + L_Citrulline ⇌ N omega L Arginino succinate in the cytosol. R_ARGSSr, encoded by ARG1.
- L_Asparagine → L_Aspartate in the cytosol. L-asparaginase (EC 3.5.1.1, 3.5.1.38, 3.5.5.4), encoded by ASP1.
- L_Aspartate + L_Glutamine → L_Asparagine + L_Glutamate in the cytosol. Asparagine synthase (glutamine-hydrolysing) (EC 6.3.5.4), encoded by YML096W or ASN2 or ASN1.

Genes: ALT2, ARG1, HOM2, ASP1, YML096W, ASN2, ASN1, AAT2, AAT1